KBase model GCF_001050475.1: Methane metabolism
Organism: Companilactobacillus ginsenosidimutans
3 reactions and 3 genes.
The model file names no subsystems; reactions are grouped by the subsystem or pathway that their identifiers have in BiGG, VMH, KEGG or MetaCyc, so a group may be only a fragment of its pathway.

1. ATP:D-fructose-6-phosphate 1-phosphotransferase, EC 2.7.1.11
   ATP + D-fructose-6-phosphate <=> ADP + H+ + D-fructose-1,6-bisphosphate  (cytosol)
   Genes: ABM34_RS02365

2. D-Fructose-1,6-bisphosphate 1-phosphohydrolase, EC 3.1.3.11
   H2O + D-fructose-1,6-bisphosphate => Phosphate + D-fructose-6-phosphate  (cytosol)
   Genes: ABM34_RS10685

3. D-fructose-1,6-bisphosphate D-glyceraldehyde-3-phosphate-lyase (glycerone-phosphate-forming), EC 4.1.2.13
   D-fructose-1,6-bisphosphate <=> Glycerone-phosphate + Glyceraldehyde3-phosphate  (cytosol)
   Genes: ABM34_RS11595

Genes: ABM34_RS02365, ABM34_RS10685, ABM34_RS11595